Cardiolipin Biosynthesis CL(16:0/14:0/22:5(7Z,10Z,13Z,16Z,19Z)/18:2(9Z,12Z)) (SMP0280191)

Organism: Mus musculus
Category: Metabolite Pathway / Metabolic

Description
Cardiolipin (CL) is an important component of the inner mitochondrial membrane where it constitutes about 20% of the total lipid composition. It is essential for the optimal function of numerous enzymes that are involved in mitochondrial energy metabolism (Wikipedia). Cardiolipin biosynthesis occurs mainly in the mitochondria, but there also exists an alternative synthesis route for CDP-diacylglycerol that takes place in the endoplasmic reticulum. This second route may supplement this pathway. All membrane-localized enzymes are coloured dark green in the image. First, dihydroxyacetone phosphate (or glycerone phosphate) from glycolysis is used by the cytosolic enzyme glycerol-3-phosphate dehydrogenase [NAD(+)] to synthesize sn-glycerol 3-phosphate. Second, the mitochondrial outer membrane enzyme glycerol-3-phosphate acyltransferase esterifies an acyl-group to the sn-1 position of sn-glycerol 3-phosphate to form 1-acyl-sn-glycerol 3-phosphate (lysophosphatidic acid or LPA). Third, the enzyme 1-acyl-sn-glycerol-3-phosphate acyltransferase converts LPA into phosphatidic acid (PA or 1,2-diacyl-sn-glycerol 3-phosphate) by esterifying an acyl-group to the sn-2 position of the glycerol backbone. PA is then transferred to the inner mitochondrial membrane to continue cardiolipin synthesis. Fourth, magnesium-dependent phosphatidate cytidylyltransferase catalyzes the conversion of PA into CDP-diacylglycerol. Fifth, CDP-diacylglycerol--glycerol-3-phosphate 3-phosphatidyltransferase synthesizes phosphatidylglycerophosphate (PGP). Sixth, phosphatidylglycerophosphatase and protein-tyrosine phosphatase dephosphorylates PGP to form phosphatidylglycerol (PG). Last, cardiolipin synthase catalyzes the synthesis of cardiolipin by transferring a phosphatidyl group from a second CDP-diacylglycerol to PG. It requires a divalent metal cation cofactor.

References
PMID 3027100, PMID 3755721, PMID 3015943, PMID 1721057, PMID 16682971, PMID 16141072